F2R14 (sirno/niche_expansion_data): Glycerophospholipid metabolism
Organism: an organism or community that the file does not name
130 reactions and 14 genes.
The model file names no subsystems; reactions are grouped by the subsystem or pathway that their identifiers have in BiGG, VMH, KEGG or MetaCyc, so a group may be only a fragment of its pathway.

reaction | equation | compartment | EC | gene rule | PMID
ACPPAT120: Acyl-(acyl carrier protein):phosphate acyltransferase (C12:0) | Dodecanoyl-ACP (n-C12:0ACP) + H+ + Phosphate → Acyl carrier protein + Dodecanoly-phosphate (n-C12:0) | cytosol | - | SEED_fig_6666666_304703_peg_1711 or SEED_fig_6666666_304703_peg_2398 or (SEED_fig_6666666_304703_peg_1711 and SEED_fig_6666666_304703_peg_2398) | -
APG3PAT120: Acyl-phosphate:glycerol-3-phosphate acyltransferase (C12:0) | Dodecanoly-phosphate (n-C12:0) + Glycerol 3-phosphate → 1-dodecanoyl-sn-glycerol 3-phosphate + H+ + Phosphate | cytosol | - | SEED_fig_6666666_304703_peg_649 | -
AGPAT120: 1-tetradecanoyl-sn-glycerol 3-phosphate O-acyltransferase (n-C12:0) | 1-dodecanoyl-sn-glycerol 3-phosphate + Dodecanoyl-ACP (n-C12:0ACP) → Acyl carrier protein + 1,2-didodecanoyl-sn-glycerol 3-phosphate | cytosol | 2.3.1.51 | - | -
DASYN120: CDP-diacylglycerol synthetase (n-C12:0) | CTP + H+ + 1,2-didodecanoyl-sn-glycerol 3-phosphate → CDP-1,2-didodecanoylglycerol + Diphosphate | cytosol | 2.7.7.41 | SEED_fig_6666666_304703_peg_1192 | -
PGSA120: Phosphatidylglycerol synthase (n-C12:0) | CDP-1,2-didodecanoylglycerol + Glycerol 3-phosphate → CMP + H+ + Phosphatidylglycerophosphate (didodecanoyl, n-C12:0) | cytosol | 2.7.8.5 | SEED_fig_6666666_304703_peg_659 | -
PGPP120: Phosphatidylglycerol phosphate phosphatase (n-C14:0) | H2O + Phosphatidylglycerophosphate (didodecanoyl, n-C12:0) → Phosphatidylglycerol (didodecanoyl, n-C12:0) + Phosphate | cytosol | 3.1.3.27 | SEED_fig_6666666_304703_peg_1326 | -
PSSA120: Phosphatidylserine syntase (n-C12:0) | CDP-1,2-didodecanoylglycerol + L-Serine → CMP + H+ + Phosphatidylserine (didodecanoyl, n-C12:0) | cytosol | 2.7.8.8 | - | -
PSD120: Phosphatidylserine decarboxylase (n-C12:0) | H+ + Phosphatidylserine (didodecanoyl, n-C12:0) → CO2 + Phosphatidylethanolamine (didodecanoyl, n-C12:0) | cytosol | 4.1.1.65 | - | -
ACPPAT140: Acyl-(acyl carrier protein):phosphate acyltransferase (C14:0) | H+ + Myristoyl-ACP (n-C14:0ACP) + Phosphate → Acyl carrier protein + Tetradecanoyl-phosphate (n-C14:0) | cytosol | - | SEED_fig_6666666_304703_peg_1711 or SEED_fig_6666666_304703_peg_2398 or (SEED_fig_6666666_304703_peg_1711 and SEED_fig_6666666_304703_peg_2398) | -
APG3PAT140: Acyl-phosphate:glycerol-3-phosphate acyltransferase (C14:0) | Glycerol 3-phosphate + Tetradecanoyl-phosphate (n-C14:0) → 1-tetradecanoyl-sn-glycerol 3-phosphate + H+ + Phosphate | cytosol | - | SEED_fig_6666666_304703_peg_649 | -
AGPAT140: 1-tetradecanoyl-sn-glycerol 3-phosphate O-acyltransferase (n-C14:0) | 1-tetradecanoyl-sn-glycerol 3-phosphate + Myristoyl-ACP (n-C14:0ACP) → Acyl carrier protein + 1,2-ditetradecanoyl-sn-glycerol 3-phosphate | cytosol | 2.3.1.51 | - | -
DASYN140: CDP-diacylglycerol synthetase (n-C14:0) | CTP + H+ + 1,2-ditetradecanoyl-sn-glycerol 3-phosphate → CDP-1,2-ditetradecanoylglycerol + Diphosphate | cytosol | 2.7.7.41 | SEED_fig_6666666_304703_peg_1192 | -
PGSA140: Phosphatidylglycerol synthase (n-C14:0) | CDP-1,2-ditetradecanoylglycerol + Glycerol 3-phosphate → CMP + H+ + Phosphatidylglycerophosphate (ditetradecanoyl, n-C14:0) | cytosol | - | SEED_fig_6666666_304703_peg_659 | -
PGPP140: Phosphatidylglycerol phosphate phosphatase (n-C14:0) | H2O + Phosphatidylglycerophosphate (ditetradecanoyl, n-C14:0) → Phosphatidylglycerol (ditetradecanoyl, n-C14:0) + Phosphate | cytosol | - | - | -
PSSA140: Phosphatidylserine syntase (n-C14:0) | CDP-1,2-ditetradecanoylglycerol + L-Serine → CMP + H+ + Phosphatidylserine (ditetradecanoyl, n-C14:0) | cytosol | - | - | -
PSD140: Phosphatidylserine decarboxylase (n-C14:0) | H+ + Phosphatidylserine (ditetradecanoyl, n-C14:0) → CO2 + Phosphatidylethanolamine (ditetradecanoyl, n-C14:0) | cytosol | - | - | -
ACPPAT141: Acyl-(acyl carrier protein):phosphate acyltransferase (C14:1) | H+ + Phosphate + Cis-tetradec-7-enoyl-[acyl-carrier protein] (n-C14:1) → Acyl carrier protein + Tetradecanoyl-phosphate (n-C14:1) | cytosol | - | SEED_fig_6666666_304703_peg_1711 or SEED_fig_6666666_304703_peg_2398 or (SEED_fig_6666666_304703_peg_1711 and SEED_fig_6666666_304703_peg_2398) | -
APG3PAT141: Acyl-phosphate:glycerol-3-phosphate acyltransferase (C14:1) | Glycerol 3-phosphate + Tetradecanoyl-phosphate (n-C14:1) → 1-tetradec-7-enoyl-sn-glycerol 3-phosphate + H+ + Phosphate | cytosol | - | SEED_fig_6666666_304703_peg_649 | -
AGPAT141: 1-tetradec-7-enoyl-sn-glycerol 3-phosphate O-acyltransferase (n-C14:1) | 1-tetradec-7-enoyl-sn-glycerol 3-phosphate + Cis-tetradec-7-enoyl-[acyl-carrier protein] (n-C14:1) → Acyl carrier protein + 1,2-ditetradec-7-enoyl-sn-glycerol 3-phosphate | cytosol | 2.3.1.51 | - | -
DASYN141: CDP-diacylglycerol synthetase (n-C14:1) | CTP + H+ + 1,2-ditetradec-7-enoyl-sn-glycerol 3-phosphate → CDP-1,2-ditetradec-7-enoylglycerol + Diphosphate | cytosol | 2.7.7.41 | SEED_fig_6666666_304703_peg_1192 | -
PGSA141: Phosphatidylglycerol synthase (n-C14:1) | CDP-1,2-ditetradec-7-enoylglycerol + Glycerol 3-phosphate → CMP + H+ + Phosphatidylglycerophosphate (ditetradec-7-enoyl, n-C14:1) | cytosol | - | SEED_fig_6666666_304703_peg_659 | -
PSSA141: Phosphatidylserine syntase (n-C14:1) | CDP-1,2-ditetradec-7-enoylglycerol + L-Serine → CMP + H+ + Phosphatidylserine (ditetradec-7-enoyl, n-C14:1) | cytosol | - | - | -
PSD141: Phosphatidylserine decarboxylase (n-C14:1) | H+ + Phosphatidylserine (ditetradec-7-enoyl, n-C14:1) → CO2 + Phosphatidylethanolamine (ditetradec-7-enoyl, n-C14:1) | cytosol | - | - | -
ACPPAT160: Acyl-(acyl carrier protein):phosphate acyltransferase (C16:0) | H+ + Palmitoyl-ACP (n-C16:0ACP) + Phosphate → Acyl carrier protein + Hexadecanoyl-phosphate (n-C16:0) | cytosol | - | SEED_fig_6666666_304703_peg_1711 or SEED_fig_6666666_304703_peg_2398 or (SEED_fig_6666666_304703_peg_1711 and SEED_fig_6666666_304703_peg_2398) | -
APG3PAT160: Acyl-phosphate:glycerol-3-phosphate acyltransferase (C16:0) | Glycerol 3-phosphate + Hexadecanoyl-phosphate (n-C16:0) → 1-hexadecanoyl-sn-glycerol 3-phosphate + H+ + Phosphate | cytosol | - | SEED_fig_6666666_304703_peg_649 | -
AGPAT160: 1-hexadecanoyl-sn-glycerol 3-phosphate O-acyltransferase (n-C16:0) | 1-hexadecanoyl-sn-glycerol 3-phosphate + Palmitoyl-ACP (n-C16:0ACP) → Acyl carrier protein + 1,2-dihexadecanoyl-sn-glycerol 3-phosphate | cytosol | 2.3.1.51 | - | -
DASYN160: CDP-diacylglycerol synthetase (n-C16:0) | CTP + H+ + 1,2-dihexadecanoyl-sn-glycerol 3-phosphate → CDP-1,2-dihexadecanoylglycerol + Diphosphate | cytosol | 2.7.7.41 | SEED_fig_6666666_304703_peg_1192 | -
PGSA160: Phosphatidylglycerol synthase (n-C16:0) | CDP-1,2-dihexadecanoylglycerol + Glycerol 3-phosphate → CMP + H+ + Phosphatidylglycerophosphate (dihexadecanoyl, n-C16:0) | cytosol | 2.7.8.5 | SEED_fig_6666666_304703_peg_659 | -
PGPP160: Phosphatidylglycerol phosphate phosphatase (n-C16:0) | H2O + Phosphatidylglycerophosphate (dihexadecanoyl, n-C16:0) → Phosphatidylglycerol (dihexadecanoyl, n-C16:0) + Phosphate | cytosol | 3.1.3.27 | SEED_fig_6666666_304703_peg_1326 | -
PSSA160: Phosphatidylserine syntase (n-C16:0) | CDP-1,2-dihexadecanoylglycerol + L-Serine → CMP + H+ + Phosphatidylserine (dihexadecanoyl, n-C16:0) | cytosol | 2.7.8.8 | - | -
PSD160: Phosphatidylserine decarboxylase (n-C16:0) | H+ + Phosphatidylserine (dihexadecanoyl, n-C16:0) → CO2 + Phosphatidylethanolamine (dihexadecanoyl, n-C16:0) | cytosol | 4.1.1.65 | - | -
ACPPAT161: Acyl-(acyl carrier protein):phosphate acyltransferase (C16:1) | H+ + Cis-hexadec-9-enoyl-[acyl-carrier protein] (n-C16:1) + Phosphate → Acyl carrier protein + Hexadecanoyl-phosphate (n-C16:1) | cytosol | - | SEED_fig_6666666_304703_peg_1711 or SEED_fig_6666666_304703_peg_2398 or (SEED_fig_6666666_304703_peg_1711 and SEED_fig_6666666_304703_peg_2398) | -
APG3PAT161: Acyl-phosphate:glycerol-3-phosphate acyltransferase (C16:1) | Glycerol 3-phosphate + Hexadecanoyl-phosphate (n-C16:1) → 1-hexadec-9-enoyl-sn-glycerol 3-phosphate + H+ + Phosphate | cytosol | - | SEED_fig_6666666_304703_peg_649 | -
AGPAT161: 1-hexadec-7-enoyl-sn-glycerol 3-phosphate O-acyltransferase (n-C16:1) | 1-hexadec-9-enoyl-sn-glycerol 3-phosphate + Cis-hexadec-9-enoyl-[acyl-carrier protein] (n-C16:1) → Acyl carrier protein + 1,2-dihexadec-9-enoyl-sn-glycerol 3-phosphate | cytosol | 2.3.1.51 | - | -
DASYN161: CDP-diacylglycerol synthetase (n-C16:1) | CTP + H+ + 1,2-dihexadec-9-enoyl-sn-glycerol 3-phosphate → CDP-1,2-dihexadec-9-enoylglycerol + Diphosphate | cytosol | 2.7.7.41 | SEED_fig_6666666_304703_peg_1192 | -
PGSA161: Phosphatidylglycerol synthase (n-C16:1) | CDP-1,2-dihexadec-9-enoylglycerol + Glycerol 3-phosphate → CMP + H+ + Phosphatidylglycerophosphate (dihexadec-9-enoyl, n-C16:1) | cytosol | 2.7.8.5 | SEED_fig_6666666_304703_peg_659 | -
PGPP161: Phosphatidylglycerol phosphate phosphatase (n-C16:1) | H2O + Phosphatidylglycerophosphate (dihexadec-9-enoyl, n-C16:1) → Phosphatidylglycerol (dihexadec-9-enoyl, n-C16:1) + Phosphate | cytosol | 3.1.3.27 | SEED_fig_6666666_304703_peg_1326 | -
PSSA161: Phosphatidylserine syntase (n-C16:1) | CDP-1,2-dihexadec-9-enoylglycerol + L-Serine → CMP + H+ + Phosphatidylserine (dihexadec-9-enoyl, n-C16:1) | cytosol | 2.7.8.8 | - | -
PSD161: Phosphatidylserine decarboxylase (n-C16:1) | H+ + Phosphatidylserine (dihexadec-9-enoyl, n-C16:1) → CO2 + Phosphatidylethanolamine (dihexadec-9enoyl, n-C16:1) | cytosol | 4.1.1.65 | - | -
ACPPAT180: Acyl-(acyl carrier protein):phosphate acyltransferase (C18:0) | H+ + Octadecanoyl-ACP (n-C18:0ACP) + Phosphate → Acyl carrier protein + Octadecanoyl-phosphate (n-C18:0) | cytosol | - | SEED_fig_6666666_304703_peg_1711 or SEED_fig_6666666_304703_peg_2398 or (SEED_fig_6666666_304703_peg_1711 and SEED_fig_6666666_304703_peg_2398) | -
APG3PAT180: Acyl-phosphate:glycerol-3-phosphate acyltransferase (C18:0) | Glycerol 3-phosphate + Octadecanoyl-phosphate (n-C18:0) → 1-octadecanoyl-sn-glycerol 3-phosphate + H+ + Phosphate | cytosol | - | SEED_fig_6666666_304703_peg_649 | -
AGPAT180: 1-octadecanoyl-sn-glycerol 3-phosphate O-acyltransferase (n-C18:0) | 1-octadecanoyl-sn-glycerol 3-phosphate + Octadecanoyl-ACP (n-C18:0ACP) → Acyl carrier protein + 1,2-dioctadecanoyl-sn-glycerol 3-phosphate | cytosol | 2.3.1.51 | - | -
DASYN180: CDP-diacylglycerol synthetase (n-C18:0) | CTP + H+ + 1,2-dioctadecanoyl-sn-glycerol 3-phosphate → CDP-1,2-dioctadecanoylglycerol + Diphosphate | cytosol | 2.7.7.41 | SEED_fig_6666666_304703_peg_1192 | -
PGSA180: Phosphatidylglycerol synthase (n-C18:0) | CDP-1,2-dioctadecanoylglycerol + Glycerol 3-phosphate → CMP + H+ + Phosphatidylglycerophosphate (dioctadecanoyl, n-C18:0) | cytosol | 2.7.8.5 | SEED_fig_6666666_304703_peg_659 | -
PGPP180: Phosphatidylglycerol phosphate phosphatase (n-C18:0) | H2O + Phosphatidylglycerophosphate (dioctadecanoyl, n-C18:0) → Phosphatidylglycerol (dioctadecanoyl, n-C18:0) + Phosphate | cytosol | 3.1.3.27 | SEED_fig_6666666_304703_peg_1326 | -
PSSA180: Phosphatidylserine syntase (n-C18:0) | CDP-1,2-dioctadecanoylglycerol + L-Serine → CMP + H+ + Phosphatidylserine (dioctadecanoyl, n-C18:0) | cytosol | 2.7.8.8 | - | -
PSD180: Phosphatidylserine decarboxylase (n-C18:0) | H+ + Phosphatidylserine (dioctadecanoyl, n-C18:0) → CO2 + Phosphatidylethanolamine (dioctadecanoyl, n-C18:0) | cytosol | 4.1.1.65 | - | -
ACPPAT181: Acyl-(acyl carrier protein):phosphate acyltransferase (C18:1) | H+ + Cis-octadec-11-enoyl-[acyl-carrier protein] (n-C18:1) + Phosphate → Acyl carrier protein + Octadecanoyl-phosphate (n-C18:1) | cytosol | - | SEED_fig_6666666_304703_peg_1711 or SEED_fig_6666666_304703_peg_2398 or (SEED_fig_6666666_304703_peg_1711 and SEED_fig_6666666_304703_peg_2398) | -
APG3PAT181: Acyl-phosphate:glycerol-3-phosphate acyltransferase (C18:1) | Glycerol 3-phosphate + Octadecanoyl-phosphate (n-C18:1) → 1-octadec-11-enoyl-sn-glycerol 3-phosphate + H+ + Phosphate | cytosol | - | SEED_fig_6666666_304703_peg_649 | -
AGPAT181: 1-octadec-7-enoyl-sn-glycerol 3-phosphate O-acyltransferase (n-C18:1) | 1-octadec-11-enoyl-sn-glycerol 3-phosphate + Cis-octadec-11-enoyl-[acyl-carrier protein] (n-C18:1) → Acyl carrier protein + 1,2-dioctadec-11-enoyl-sn-glycerol 3-phosphate | cytosol | 2.3.1.51 | - | -
DASYN181: CDP-diacylglycerol synthetase (n-C18:1) | CTP + H+ + 1,2-dioctadec-11-enoyl-sn-glycerol 3-phosphate → CDP-1,2-dioctadec-11-enoylglycerol + Diphosphate | cytosol | 2.7.7.41 | SEED_fig_6666666_304703_peg_1192 | -
PGSA181: Phosphatidylglycerol synthase (n-C18:1) | CDP-1,2-dioctadec-11-enoylglycerol + Glycerol 3-phosphate → CMP + H+ + Phosphatidylglycerophosphate (dioctadec-11-enoyl, n-C18:1) | cytosol | 2.7.8.5 | SEED_fig_6666666_304703_peg_659 | -
PGPP181: Phosphatidylglycerol phosphate phosphatase (n-C18:1) | H2O + Phosphatidylglycerophosphate (dioctadec-11-enoyl, n-C18:1) → Phosphatidylglycerol (dioctadec-11-enoyl, n-C18:1) + Phosphate | cytosol | 3.1.3.27 | SEED_fig_6666666_304703_peg_1326 | -
PSSA181: Phosphatidylserine syntase (n-C18:1) | CDP-1,2-dioctadec-11-enoylglycerol + L-Serine → CMP + H+ + Phosphatidylserine (dioctadec-11-enoyl, n-C18:1) | cytosol | 2.7.8.8 | - | -
PSD181: Phosphatidylserine decarboxylase (n-C18:1) | H+ + Phosphatidylserine (dioctadec-11-enoyl, n-C18:1) → CO2 + Phosphatidylethanolamine (dioctadec-11-enoyl, n-C18:1) | cytosol | 4.1.1.65 | - | -
DAGK120: Diacylglycerol kinase (n-C12:0) | 1,2-Diacyl-sn-glycerol (didodecanoyl, n-C12:0) + ATP → ADP + H+ + 1,2-didodecanoyl-sn-glycerol 3-phosphate | cytosol | - | - | -
DAGK141: Diacylglycerol kinase (n-C14:1) | 1,2-Diacyl-sn-glycerol (ditetradec-7-enoyl, n-C14:1) + ATP → ADP + H+ + 1,2-ditetradec-7-enoyl-sn-glycerol 3-phosphate | cytosol | - | - | -
DAGK161: Diacylglycerol kinase (n-C16:1) | 1,2-Diacyl-sn-glycerol (dihexadec-9-enoyl, n-C16:1) + ATP → ADP + H+ + 1,2-dihexadec-9-enoyl-sn-glycerol 3-phosphate | cytosol | - | - | -
GPDDA1: Glycerophosphodiester phosphodiesterase (Glycerophosphocholine) | Sn-Glycero-3-phosphocholine + H2O → Choline + Glycerol 3-phosphate + H+ | cytosol | 3.1.4.46 | SEED_fig_6666666_304703_peg_1286 or SEED_fig_6666666_304703_peg_2009 or SEED_fig_6666666_304703_peg_2454 or SEED_fig_6666666_304703_peg_3574 | -
G3PAT120: Glycerol-3-phosphate acyltransferase (C12:0) | Dodecanoyl-ACP (n-C12:0ACP) + Glycerol 3-phosphate → 1-dodecanoyl-sn-glycerol 3-phosphate + Acyl carrier protein | cytosol | 2.3.1.15 | SEED_fig_6666666_304703_peg_1711 | -
G3PAT140: Glycerol-3-phosphate acyltransferase (C14:0) | Glycerol 3-phosphate + Myristoyl-ACP (n-C14:0ACP) → 1-tetradecanoyl-sn-glycerol 3-phosphate + Acyl carrier protein | cytosol | 2.3.1.15 | SEED_fig_6666666_304703_peg_1711 | -
G3PAT141: Glycerol-3-phosphate acyltransferase (C14:1) | Glycerol 3-phosphate + Cis-tetradec-7-enoyl-[acyl-carrier protein] (n-C14:1) → 1-tetradec-7-enoyl-sn-glycerol 3-phosphate + Acyl carrier protein | cytosol | 2.3.1.15 | SEED_fig_6666666_304703_peg_1711 | -
G3PAT160: Glycerol-3-phosphate acyltransferase (C16:0) | Glycerol 3-phosphate + Palmitoyl-ACP (n-C16:0ACP) → 1-hexadecanoyl-sn-glycerol 3-phosphate + Acyl carrier protein | cytosol | 2.3.1.15 | SEED_fig_6666666_304703_peg_1711 | -
G3PAT161: Glycerol-3-phosphate acyltransferase (C16:1) | Glycerol 3-phosphate + Cis-hexadec-9-enoyl-[acyl-carrier protein] (n-C16:1) → 1-hexadec-9-enoyl-sn-glycerol 3-phosphate + Acyl carrier protein | cytosol | 2.3.1.15 | SEED_fig_6666666_304703_peg_1711 | -
G3PAT180: Glycerol-3-phosphate acyltransferase (C18:0) | Glycerol 3-phosphate + Octadecanoyl-ACP (n-C18:0ACP) → 1-octadecanoyl-sn-glycerol 3-phosphate + Acyl carrier protein | cytosol | 2.3.1.15 | SEED_fig_6666666_304703_peg_1711 | -
G3PAT181: Glycerol-3-phosphate acyltransferase (C18:1) | Glycerol 3-phosphate + Cis-octadec-11-enoyl-[acyl-carrier protein] (n-C18:1) → 1-octadec-11-enoyl-sn-glycerol 3-phosphate + Acyl carrier protein | cytosol | 2.3.1.15 | SEED_fig_6666666_304703_peg_1711 | -
G3PD1: Glycerol-3-phosphate dehydrogenase (NAD) | Glycerol 3-phosphate + NAD+ ⇌ Dihydroxyacetone phosphate + H+ + NADH | cytosol | 1.1.1.94 | SEED_fig_6666666_304703_peg_232 | -
GPDDA3: Glycerophosphodiester phosphodiesterase (Glycerophosphoserine) | Glycerophosphoserine + H2O → Glycerol 3-phosphate + H+ + L-Serine | cytosol | 3.1.4.46 | SEED_fig_6666666_304703_peg_2009 or SEED_fig_6666666_304703_peg_2454 or SEED_fig_6666666_304703_peg_3574 | -
GPDDA5: Glycerophosphodiester phosphodiesterase (Glycerophosphoinositol) | Sn-Glycero-3-phospho-1-inositol + H2O → Glycerol 3-phosphate + H+ + Myo-Inositol | cytosol | 3.1.4.44 | SEED_fig_6666666_304703_peg_2009 or SEED_fig_6666666_304703_peg_2454 or SEED_fig_6666666_304703_peg_3574 | -
LPLIPAL2E120: Lysophospholipase L2 (2-acylglycerophosphoethanolamine, n-C12:0) | 2-Acyl-sn-glycero-3-phosphoethanolamine (n-C12:0) + H2O → Dodecanoate (n-C12:0) + Sn-Glycero-3-phosphoethanolamine + H+ | cytosol | - | SEED_fig_6666666_304703_peg_2885 | -
GPDDA2: Glycerophosphodiester phosphodiesterase (Glycerophosphoethanolamine) | Sn-Glycero-3-phosphoethanolamine + H2O → Ethanolamine + Glycerol 3-phosphate + H+ | cytosol | 3.1.4.46 | SEED_fig_6666666_304703_peg_1286 or SEED_fig_6666666_304703_peg_1649 or SEED_fig_6666666_304703_peg_2009 or SEED_fig_6666666_304703_peg_2454 or SEED_fig_6666666_304703_peg_3574 | -
LPLIPAL2E140: Lysophospholipase L2 (2-acylglycerophosphoethanolamine, n-C14:0) | 2-Acyl-sn-glycero-3-phosphoethanolamine (n-C14:0) + H2O → Sn-Glycero-3-phosphoethanolamine + H+ + Tetradecanoate (n-C14:0) | cytosol | - | SEED_fig_6666666_304703_peg_2885 | -
LPLIPAL2E141: Lysophospholipase L2 (2-acylglycerophosphoethanolamine, n-C14:1) | 2-Acyl-sn-glycero-3-phosphoethanolamine (n-C14:1) + H2O → Sn-Glycero-3-phosphoethanolamine + H+ + Tetradecenoate (n-C14:1) | cytosol | - | SEED_fig_6666666_304703_peg_2885 | -
2AGPGAT141: 2-acyl-glycerophospho-glycerol acyltransferase (n-C14:1) | 2-Acyl-sn-glycero-3-phosphoglycerol (n-C14:1) + ATP + Tetradecenoate (n-C14:1) → AMP + Phosphatidylglycerol (ditetradec-7-enoyl, n-C14:1) + Diphosphate | cytosol | - | - | -
LPLIPAL2E160: Lysophospholipase L2 (2-acylglycerophosphoethanolamine, n-C16:0) | 2-Acyl-sn-glycero-3-phosphoethanolamine (n-C16:0) + H2O → Sn-Glycero-3-phosphoethanolamine + H+ + Hexadecanoate (n-C16:0) | cytosol | 3.1.1.5 | SEED_fig_6666666_304703_peg_2885 | -
LPLIPAL2E161: Lysophospholipase L2 (2-acylglycerophosphoethanolamine, n-C16:1) | 2-Acyl-sn-glycero-3-phosphoethanolamine (n-C16:1) + H2O → Sn-Glycero-3-phosphoethanolamine + H+ + Hexadecenoate (n-C16:1) | cytosol | - | SEED_fig_6666666_304703_peg_2885 | -
LPLIPAL2E180: Lysophospholipase L2 (2-acylglycerophosphoethanolamine, n-C18:0) | 2-Acyl-sn-glycero-3-phosphoethanolamine (n-C18:0) + H2O → Sn-Glycero-3-phosphoethanolamine + H+ + Octadecanoate (n-C18:0) | cytosol | 3.1.1.5 | SEED_fig_6666666_304703_peg_2885 | -
LPLIPAL2E181: Lysophospholipase L2 (2-acylglycerophosphoethanolamine, n-C18:1) | 2-Acyl-sn-glycero-3-phosphoethanolamine (n-C18:1) + H2O → Sn-Glycero-3-phosphoethanolamine + H+ + Octadecenoate (n-C18:1) | cytosol | - | SEED_fig_6666666_304703_peg_2885 | -
LPLIPAL2G120: Lysophospholipase L2 (2-acylglycerophosphoglycerol, n-C12:0) | 2-Acyl-sn-glycero-3-phosphoglycerol (n-C12:0) + H2O → Dodecanoate (n-C12:0) + Glycerophosphoglycerol + H+ | cytosol | - | SEED_fig_6666666_304703_peg_2885 | -
GPDDA4: Glycerophosphodiester phosphodiesterase (Glycerophosphoglycerol) | Glycerophosphoglycerol + H2O → Glycerol + Glycerol 3-phosphate + H+ | cytosol | 3.1.4.46 | SEED_fig_6666666_304703_peg_1286 or SEED_fig_6666666_304703_peg_2009 or SEED_fig_6666666_304703_peg_2454 or SEED_fig_6666666_304703_peg_3574 | -
LPLIPAL2G140: Lysophospholipase L2 (2-acylglycerophosphoglycerol, n-C14:0) | 2-Acyl-sn-glycero-3-phosphoglycerol (n-C14:0) + H2O → Glycerophosphoglycerol + H+ + Tetradecanoate (n-C14:0) | cytosol | - | SEED_fig_6666666_304703_peg_2885 | -
LPLIPAL2G141: Lysophospholipase L2 (2-acylglycerophosphoglycerol, n-C14:1) | 2-Acyl-sn-glycero-3-phosphoglycerol (n-C14:1) + H2O → Glycerophosphoglycerol + H+ + Tetradecenoate (n-C14:1) | cytosol | - | SEED_fig_6666666_304703_peg_2885 | -
LPLIPAL2G160: Lysophospholipase L2 (2-acylglycerophosphoglycerol, n-C16:0) | 2-Acyl-sn-glycero-3-phosphoglycerol (n-C16:0) + H2O → Glycerophosphoglycerol + H+ + Hexadecanoate (n-C16:0) | cytosol | - | SEED_fig_6666666_304703_peg_2885 | -
LPLIPAL2G161: Lysophospholipase L2 (2-acylglycerophosphoglycerol, n-C16:1) | 2-Acyl-sn-glycero-3-phosphoglycerol (n-C16:1) + H2O → Glycerophosphoglycerol + H+ + Hexadecenoate (n-C16:1) | cytosol | - | SEED_fig_6666666_304703_peg_2885 | -
LPLIPAL2G180: Lysophospholipase L2 (2-acylglycerophosphoglycerol, n-C18:0) | 2-Acyl-sn-glycero-3-phosphoglycerol (n-C18:0) + H2O → Glycerophosphoglycerol + H+ + Octadecanoate (n-C18:0) | cytosol | - | SEED_fig_6666666_304703_peg_2885 | -
LPLIPAL2G181: Lysophospholipase L2 (2-acylglycerophosphoglycerol, n-C18:1) | 2-Acyl-sn-glycero-3-phosphoglycerol (n-C18:1) + H2O → Glycerophosphoglycerol + H+ + Octadecenoate (n-C18:1) | cytosol | - | SEED_fig_6666666_304703_peg_2885 | -
PAPA120pp: Phosphatidate phosphatase (periplasmic, n-C12:0) | H2O + 1,2-didodecanoyl-sn-glycerol 3-phosphate → 1,2-Diacyl-sn-glycerol (didodecanoyl, n-C12:0) + Phosphate | periplasm | - | - | -
PAPA141pp: Phosphatidate phosphatase (periplasmic, n-C14:1) | H2O + 1,2-ditetradec-7-enoyl-sn-glycerol 3-phosphate → 1,2-Diacyl-sn-glycerol (ditetradec-7-enoyl, n-C14:1) + Phosphate | periplasm | - | - | -
PAPA161pp: Phosphatidate phosphatase (periplasmic, n-C16:1) | H2O + 1,2-dihexadec-9-enoyl-sn-glycerol 3-phosphate → 1,2-Diacyl-sn-glycerol (dihexadec-9-enoyl, n-C16:1) + Phosphate | periplasm | - | - | -
PGPP120pp: Phosphatidylglycerol phosphate phosphatase (periplasm, n-C14:0) | H2O + Phosphatidylglycerophosphate (didodecanoyl, n-C12:0) → Phosphatidylglycerol (didodecanoyl, n-C12:0) + Phosphate | periplasm | 3.1.3.27 | SEED_fig_6666666_304703_peg_1326 | -
PLIPA1G120pp: Phospholipase A1 (phosphatidylglycerol, n-C12:0) (periplasm) | H2O + Phosphatidylglycerol (didodecanoyl, n-C12:0) → 2-Acyl-sn-glycero-3-phosphoglycerol (n-C12:0) + Dodecanoate (n-C12:0) + H+ | periplasm | - | - | -
PLIPA2G120pp: Phospholipase A2 (phosphatidylglycerol, n-C12:0) (periplasm) | H2O + Phosphatidylglycerol (didodecanoyl, n-C12:0) → 1-Acyl-sn-glycero-3-phosphoglycerol (n-C12:0) + Dodecanoate (n-C12:0) + H+ | periplasm | - | - | -
LPLIPAL1G120pp: Lysophospholipase L1 (2-acylglycerophosphoglycerol, n-C12:0) (periplasm) | 1-Acyl-sn-glycero-3-phosphoglycerol (n-C12:0) + H2O → Dodecanoate (n-C12:0) + Glycerophosphoglycerol + H+ | periplasm | - | SEED_fig_6666666_304703_peg_3703 | -
PGPP140pp: Phosphatidylglycerol phosphate phosphatase (periplasm, n-C14:0) | H2O + Phosphatidylglycerophosphate (ditetradecanoyl, n-C14:0) → Phosphatidylglycerol (ditetradecanoyl, n-C14:0) + Phosphate | periplasm | - | - | -
PLIPA1G140pp: Phospholipase A1 (phosphatidylglycerol, n-C14:0) (periplasm) | H2O + Phosphatidylglycerol (ditetradecanoyl, n-C14:0) → 2-Acyl-sn-glycero-3-phosphoglycerol (n-C14:0) + H+ + Tetradecanoate (n-C14:0) | periplasm | - | - | -
PLIPA2G140pp: Phospholipase A2 (phosphatidylglycerol, n-C14:0) (periplasm) | H2O + Phosphatidylglycerol (ditetradecanoyl, n-C14:0) → 1-Acyl-sn-glycero-3-phosphoglycerol (n-C14:0) + H+ + Tetradecanoate (n-C14:0) | periplasm | - | - | -
LPLIPAL1G140pp: Lysophospholipase L1 (2-acylglycerophosphoglycerol, n-C14:0) (periplasm) | 1-Acyl-sn-glycero-3-phosphoglycerol (n-C14:0) + H2O → Glycerophosphoglycerol + H+ + Tetradecanoate (n-C14:0) | periplasm | - | SEED_fig_6666666_304703_peg_3703 | -
PGPP141pp: Phosphatidylglycerol phosphate phosphatase (periplasm, n-C14:1) | H2O + Phosphatidylglycerophosphate (ditetradec-7-enoyl, n-C14:1) → Phosphatidylglycerol (ditetradec-7-enoyl, n-C14:1) + Phosphate | periplasm | - | - | -
PLIPA1G141pp: Phospholipase A1 (phosphatidylglycerol, n-C14:1) (periplasm) | H2O + Phosphatidylglycerol (ditetradec-7-enoyl, n-C14:1) → 2-Acyl-sn-glycero-3-phosphoglycerol (n-C14:1) + H+ + Tetradecenoate (n-C14:1) | periplasm | - | - | -
PGPP160pp: Phosphatidylglycerol phosphate phosphatase (periplasm, n-C16:0) | H2O + Phosphatidylglycerophosphate (dihexadecanoyl, n-C16:0) → Phosphatidylglycerol (dihexadecanoyl, n-C16:0) + Phosphate | periplasm | 3.1.3.27 | SEED_fig_6666666_304703_peg_1326 | -
PLIPA1G160pp: Phospholipase A1 (phosphatidylglycerol, n-C16:0) (periplasm) | H2O + Phosphatidylglycerol (dihexadecanoyl, n-C16:0) → 2-Acyl-sn-glycero-3-phosphoglycerol (n-C16:0) + H+ + Hexadecanoate (n-C16:0) | periplasm | - | - | -
PLIPA2G160pp: Phospholipase A2 (phosphatidylglycerol, n-C16:0) (periplasm) | H2O + Phosphatidylglycerol (dihexadecanoyl, n-C16:0) → 1-Acyl-sn-glycero-3-phosphoglycerol (n-C16:0) + H+ + Hexadecanoate (n-C16:0) | periplasm | - | - | -
LPLIPAL1G160pp: Lysophospholipase L1 (2-acylglycerophosphoglycerol, n-C16:0) (periplasm) | 1-Acyl-sn-glycero-3-phosphoglycerol (n-C16:0) + H2O → Glycerophosphoglycerol + H+ + Hexadecanoate (n-C16:0) | periplasm | - | SEED_fig_6666666_304703_peg_3703 | -
PGPP161pp: Phosphatidylglycerol phosphate phosphatase (periplasm, n-C16:1) | H2O + Phosphatidylglycerophosphate (dihexadec-9-enoyl, n-C16:1) → Phosphatidylglycerol (dihexadec-9-enoyl, n-C16:1) + Phosphate | periplasm | 3.1.3.27 | SEED_fig_6666666_304703_peg_1326 | -
PLIPA1G161pp: Phospholipase A1 (phosphatidylglycerol, n-C16:1) (periplasm) | H2O + Phosphatidylglycerol (dihexadec-9-enoyl, n-C16:1) → 2-Acyl-sn-glycero-3-phosphoglycerol (n-C16:1) + H+ + Hexadecenoate (n-C16:1) | periplasm | - | - | -
PLIPA2G161pp: Phospholipase A2 (phosphatidylglycerol, n-C16:1) (periplasm) | H2O + Phosphatidylglycerol (dihexadec-9-enoyl, n-C16:1) → 1-Acyl-sn-glycero-3-phosphoglycerol (n-C16:1) + H+ + Hexadecenoate (n-C16:1) | periplasm | - | - | -
LPLIPAL1G161pp: Lysophospholipase L1 (2-acylglycerophosphoglycerol, n-C16:1) (periplasm) | 1-Acyl-sn-glycero-3-phosphoglycerol (n-C16:1) + H2O → Glycerophosphoglycerol + H+ + Hexadecenoate (n-C16:1) | periplasm | - | SEED_fig_6666666_304703_peg_3703 | -
PGPP180pp: Phosphatidylglycerol phosphate phosphatase (periplasm, n-C18:0) | H2O + Phosphatidylglycerophosphate (dioctadecanoyl, n-C18:0) → Phosphatidylglycerol (dioctadecanoyl, n-C18:0) + Phosphate | periplasm | 3.1.3.27 | SEED_fig_6666666_304703_peg_1326 | -
PLIPA1G180pp: Phospholipase A1 (phosphatidylglycerol, n-C18:0) (periplasm) | H2O + Phosphatidylglycerol (dioctadecanoyl, n-C18:0) → 2-Acyl-sn-glycero-3-phosphoglycerol (n-C18:0) + H+ + Octadecanoate (n-C18:0) | periplasm | - | - | -
PLIPA2G180pp: Phospholipase A2 (phosphatidylglycerol, n-C18:0) (periplasm) | H2O + Phosphatidylglycerol (dioctadecanoyl, n-C18:0) → 1-Acyl-sn-glycero-3-phosphoglycerol (n-C18:0) + H+ + Octadecanoate (n-C18:0) | periplasm | - | - | -
LPLIPAL1G180pp: Lysophospholipase L1 (2-acylglycerophosphoglycerol, n-C18:0) (periplasm) | 1-Acyl-sn-glycero-3-phosphoglycerol (n-C18:0) + H2O → Glycerophosphoglycerol + H+ + Octadecanoate (n-C18:0) | periplasm | - | SEED_fig_6666666_304703_peg_3703 | -
PGPP181pp: Phosphatidylglycerol phosphate phosphatase (periplasm, n-C18:1) | H2O + Phosphatidylglycerophosphate (dioctadec-11-enoyl, n-C18:1) → Phosphatidylglycerol (dioctadec-11-enoyl, n-C18:1) + Phosphate | periplasm | 3.1.3.27 | SEED_fig_6666666_304703_peg_1326 | -
PLIPA1G181pp: Phospholipase A1 (phosphatidylglycerol, n-C18:1) (periplasm) | H2O + Phosphatidylglycerol (dioctadec-11-enoyl, n-C18:1) → 2-Acyl-sn-glycero-3-phosphoglycerol (n-C18:1) + H+ + Octadecenoate (n-C18:1) | periplasm | - | - | -
PLIPA2G181pp: Phospholipase A2 (phosphatidylglycerol, n-C18:1) (periplasm) | H2O + Phosphatidylglycerol (dioctadec-11-enoyl, n-C18:1) → 1-Acyl-sn-glycero-3-phosphoglycerol (n-C18:1) + H+ + Octadecenoate (n-C18:1) | periplasm | - | - | -
LPLIPAL1G181pp: Lysophospholipase L1 (2-acylglycerophosphoglycerol, n-C18:1) (periplasm) | 1-Acyl-sn-glycero-3-phosphoglycerol (n-C18:1) + H2O → Glycerophosphoglycerol + H+ + Octadecenoate (n-C18:1) | periplasm | - | SEED_fig_6666666_304703_peg_3703 | -
PLIPA1E120pp: Phospholipase A1 (phosphatidylethanolamine, n-C12:0) (periplasm) | H2O + Phosphatidylethanolamine (didodecanoyl, n-C12:0) → 2-Acyl-sn-glycero-3-phosphoethanolamine (n-C12:0) + Dodecanoate (n-C12:0) + H+ | periplasm | - | - | -
PLIPA1E140pp: Phospholipase A1 (phosphatidylethanolamine, n-C14:0) (periplasm) | H2O + Phosphatidylethanolamine (ditetradecanoyl, n-C14:0) → 2-Acyl-sn-glycero-3-phosphoethanolamine (n-C14:0) + H+ + Tetradecanoate (n-C14:0) | periplasm | - | - | -
PLIPA1E141pp: Phospholipase A1 (phosphatidylethanolamine, n-C14:1) (periplasm) | H2O + Phosphatidylethanolamine (ditetradec-7-enoyl, n-C14:1) → 2-Acyl-sn-glycero-3-phosphoethanolamine (n-C14:1) + H+ + Tetradecenoate (n-C14:1) | periplasm | - | - | -
PLIPA1E160pp: Phospholipase A1 (phosphatidylethanolamine, n-C16:0) (periplasm) | H2O + Phosphatidylethanolamine (dihexadecanoyl, n-C16:0) → 2-Acyl-sn-glycero-3-phosphoethanolamine (n-C16:0) + H+ + Hexadecanoate (n-C16:0) | periplasm | 3.1.1.32 | - | -
PLIPA1E161pp: Phospholipase A1 (phosphatidylethanolamine, n-C16:1) (periplasm) | H2O + Phosphatidylethanolamine (dihexadec-9enoyl, n-C16:1) → 2-Acyl-sn-glycero-3-phosphoethanolamine (n-C16:1) + H+ + Hexadecenoate (n-C16:1) | periplasm | - | - | -
PLIPA1E180pp: Phospholipase A1 (phosphatidylethanolamine, n-C18:0) (periplasm) | H2O + Phosphatidylethanolamine (dioctadecanoyl, n-C18:0) → 2-Acyl-sn-glycero-3-phosphoethanolamine (n-C18:0) + H+ + Octadecanoate (n-C18:0) | periplasm | 3.1.1.32 | - | -
PLIPA1E181pp: Phospholipase A1 (phosphatidylethanolamine, n-C18:1) (periplasm) | H2O + Phosphatidylethanolamine (dioctadec-11-enoyl, n-C18:1) → 2-Acyl-sn-glycero-3-phosphoethanolamine (n-C18:1) + H+ + Octadecenoate (n-C18:1) | periplasm | - | - | -
PLIPA2A140pp: Phospholipase A2 (phosphatidate, n-C14:0) (periplasm) | H2O + 1,2-ditetradecanoyl-sn-glycerol 3-phosphate → 1-tetradecanoyl-sn-glycerol 3-phosphate + H+ + Tetradecanoate (n-C14:0) | periplasm | 3.1.1.4 | - | -
LPLIPAL1A140pp: Lysophospholipase L1 (2-acylglycerophosphotidate, n-C14:0) (periplasm) | 1-tetradecanoyl-sn-glycerol 3-phosphate + H2O → Glycerol 3-phosphate + H+ + Tetradecanoate (n-C14:0) | periplasm | 3.1.1.5 | SEED_fig_6666666_304703_peg_3703 | -
PLIPA2A160pp: Phospholipase A2 (phosphatidate, n-C16:0) (periplasm) | H2O + 1,2-dihexadecanoyl-sn-glycerol 3-phosphate → 1-hexadecanoyl-sn-glycerol 3-phosphate + H+ + Hexadecanoate (n-C16:0) | periplasm | 3.1.1.4 | - | -
LPLIPAL1A160pp: Lysophospholipase L1 (2-acylglycerophosphotidate, n-C16:0) (periplasm) | 1-hexadecanoyl-sn-glycerol 3-phosphate + H2O → Glycerol 3-phosphate + H+ + Hexadecanoate (n-C16:0) | periplasm | 3.1.1.5 | SEED_fig_6666666_304703_peg_3703 | -
PLIPA2A180pp: Phospholipase A2 (phosphatidate, n-C18:0) (periplasm) | H2O + 1,2-dioctadecanoyl-sn-glycerol 3-phosphate → 1-octadecanoyl-sn-glycerol 3-phosphate + H+ + Octadecanoate (n-C18:0) | periplasm | 3.1.1.4 | - | -
LPLIPAL1A180pp: Lysophospholipase L1 (2-acylglycerophosphotidate, n-C18:0) (periplasm) | 1-octadecanoyl-sn-glycerol 3-phosphate + H2O → Glycerol 3-phosphate + H+ + Octadecanoate (n-C18:0) | periplasm | 3.1.1.5 | SEED_fig_6666666_304703_peg_3703 | -
PLIPA2A181pp: Phospholipase A2 (phosphatidate, n-C18:1) (periplasm) | H2O + 1,2-dioctadec-11-enoyl-sn-glycerol 3-phosphate → 1-octadec-11-enoyl-sn-glycerol 3-phosphate + H+ + Octadecenoate (n-C18:1) | periplasm | - | - | -
LPLIPAL1A181pp: Lysophospholipase L1 (2-acylglycerophosphotidate, n-C18:1) (periplasm) | 1-octadec-11-enoyl-sn-glycerol 3-phosphate + H2O → Glycerol 3-phosphate + H+ + Octadecenoate (n-C18:1) | periplasm | - | SEED_fig_6666666_304703_peg_3703 | -